One subsystem of EMBL GEMs Lysinibacillus sphaericus LMG 22257, a genome-scale metabolic model of Lysinibacillus sphaericus LMG 22257: 3 reactions and 2 genes.
The model file names no subsystems; reactions are grouped by the subsystem or pathway that their identifiers have in BiGG, VMH, KEGG or MetaCyc, so a group may be only a fragment of its pathway.

- Dihydroneopterin → Glycolaldehyde + 2 Amino 4 hydroxy 6 hydroxymethyl 7 8 dihydropteridine in the cytosol. Dihydroneopterin aldolase, encoded by WP_075526383.1.
- 4-Aminobenzoate + 2 Amino 4 hydroxy 6 hydroxymethyl 7 8 dihydropteridine → Dihydropteroate + H2O in the cytosol. Dihydropteroate synthase, encoded by WP_075526384.1.
- Chorismate + Ammonium → 4-amino-4-deoxychorismate + H2O in the cytosol. PABB (EC 2.6.1.85), no gene assigned.

Genes: WP_075526383.1, WP_075526384.1

Subsystem: Folate biosynthesis